Lactobacillus plantarum strain Nizo2457 (Tjmoutinho/Lactobacillus): Drug metabolism - cytochrome P450
Organism: Lactiplantibacillus plantarum
3 reactions and 5 genes.
The model file names no subsystems; reactions are grouped by the subsystem or pathway that their identifiers have in BiGG, VMH, KEGG or MetaCyc, so a group may be only a fragment of its pathway.

reaction | equation | compartment | EC | gene rule | PMID
4-hydroxy-5-phenyltetrahydro-1,3-oxazin-2-one:NAD+ oxidoreductase | NAD + 4-Hydroxy-5-phenyltetrahydro-1,3-oxazin-2-one <=> NADH + H+ + 5-Phenyl-1,3-oxazinane-2,4-dione | cytosol | 1.1.1.1 | 1590_._239_._peg_._133 or 1590_._239_._peg_._1795 or 1590_._239_._peg_._1880 or 1590_._239_._peg_._2212 or 1590_._239_._peg_._2371 | -
alcophosphamide:NAD+ oxidoreductase | NADH + H+ + Aldophosphamide <=> NAD + Alcophosphamide | cytosol | 1.1.1.1 | 1590_._239_._peg_._133 or 1590_._239_._peg_._1795 or 1590_._239_._peg_._1880 or 1590_._239_._peg_._2212 or 1590_._239_._peg_._2371 | -
2-phenyl-1,3-propanediol monocarbamate:NAD+ oxidoreductase | NAD + 2-Phenyl-1,3-propanediol monocarbamate <=> NADH + H+ + 3-Carbamoyl-2-phenylpropionaldehyde | cytosol | 1.1.1.1 | 1590_._239_._peg_._133 or 1590_._239_._peg_._1795 or 1590_._239_._peg_._1880 or 1590_._239_._peg_._2212 or 1590_._239_._peg_._2371 | -